Pathway: Pyrimidine metabolism - Brucella canis HSK A52141
KEGG pathway bsk00240
Organism: Brucella canis HSK A52141 (Prokaryotes > Bacteria > Alphaproteobacteria > Brucella)
Genes are placed on KEGG's reference pathway by orthology. The organism may not use every step.
Class: Metabolism > Nucleotide metabolism

[Pyrimidine degradation, uracil => beta-alanine, thymine => 3-aminoisobutanoate (module M00046, complete in this genome)]
1. Uracil <=> 5,6-Dihydrouracil. 5,6-Dihydrouracil + NAD+ <=> Uracil + NADH + H+ (R00977, EC 1.3.1.1). Catalysed by dihydropyrimidine dehydrogenase (NAD+) subunit PreT: BCA52141_I1235; dihydropyrimidine dehydrogenase (NAD+) subunit PreA: BCA52141_I1236.
2. 5,6-Dihydrouracil <=> 3-Ureidopropionate. 5,6-Dihydrouracil + H2O <=> 3-Ureidopropionate (R02269, EC 3.5.2.2). Catalysed by dihydropyrimidinase: BCA52141_I1242.
3. 3-Ureidopropionate => beta-Alanine. 3-Ureidopropionate + H2O <=> beta-Alanine + CO2 + Ammonia (R00905, EC 3.5.1.6). Catalysed by beta-ureidopropionase / N-carbamoyl-L-amino-acid hydrolase: BCA52141_I1240.
4. New starting compound: Thymine <=> (R)-5,6-Dihydrothymine. (R)-5,6-Dihydrothymine + NAD+ <=> Thymine + NADH + H+ (R11026, EC 1.3.1.1). Catalysed by dihydropyrimidine dehydrogenase (NAD+) subunit PreT: BCA52141_I1235; dihydropyrimidine dehydrogenase (NAD+) subunit PreA: BCA52141_I1236.
5. (R)-5,6-Dihydrothymine <=> (R)-3-Ureidoisobutyrate. (R)-5,6-Dihydrothymine + H2O <=> (R)-3-Ureidoisobutyrate (R03055, EC 3.5.2.2). Catalysed by dihydropyrimidinase: BCA52141_I1242.
6. (R)-3-Ureidoisobutyrate => (R)-3-Amino-2-methylpropanoate. (R)-3-Ureidoisobutyrate + H2O <=> (R)-3-Amino-2-methylpropanoate + CO2 + Ammonia (R04666, EC 3.5.1.6). Catalysed by beta-ureidopropionase / N-carbamoyl-L-amino-acid hydrolase: BCA52141_I1240.

[Pyrimidine deoxyribonucleotide biosynthesis, UDP => dTTP (module M00938, complete in this genome)]
1. UDP => dUDP. dUDP + Thioredoxin disulfide + H2O <=> Thioredoxin + UDP (R02018, EC 1.17.4.1). Catalysed by ribonucleoside-diphosphate reductase alpha chain: BCA52141_I0062, BCA52141_II0741; ribonucleoside-diphosphate reductase beta chain: BCA52141_II0739.
2. dUDP <=> dUTP. ATP + dUDP <=> ADP + dUTP (R02331, EC 2.7.4.6). Catalysed by nucleoside-diphosphate kinase: BCA52141_I0617.
3. dUTP => dUMP. dUTP + H2O <=> dUMP + Diphosphate (R02100, EC 3.6.1.23). Catalysed by dUTP diphosphatase: BCA52141_I2522.
4. dUMP => dTMP. dUMP + 5,10-Methylenetetrahydrofolate <=> Dihydrofolate + dTMP (R02101, EC 2.1.1.45). Catalysed by thymidylate synthase: BCA52141_I2944.
5. dTMP => dTDP. ATP + dTMP <=> ADP + dTDP (R02094, EC 2.7.4.9). Catalysed by dTMP kinase: BCA52141_I0145.
6. dTDP <=> dTTP. ATP + dTDP <=> ADP + dTTP (R02093, EC 2.7.4.6). Catalysed by nucleoside-diphosphate kinase: BCA52141_I0617.

[Pyrimidine ribonucleotide biosynthesis, UMP => UDP/UTP,CDP/CTP (module M00052, complete in this genome)]
1. UMP <=> UDP. ATP + UMP <=> ADP + UDP (R00158, EC 2.7.4.22). Catalysed by uridylate kinase: BCA52141_I3324.
2. UDP <=> UTP. ATP + UDP <=> ADP + UTP (R00156, EC 2.7.4.6). Catalysed by nucleoside-diphosphate kinase: BCA52141_I0617.
3. UTP => CTP. ATP + UTP + Ammonia <=> ADP + Orthophosphate + CTP (R00571, EC 6.3.4.2). Catalysed by CTP synthase: BCA52141_I3363. Alternatively: ATP + UTP + L-Glutamine + H2O <=> ADP + Orthophosphate + CTP + L-Glutamate (R00573, EC 6.3.4.2). Catalysed by CTP synthase: BCA52141_I3363.
4. CTP <=> CDP. ATP + CDP <=> ADP + CTP (R00570, EC 2.7.4.6). Catalysed by nucleoside-diphosphate kinase: BCA52141_I0617.

[Deoxyribonucleotide biosynthesis, ADP/GDP/CDP/UDP => dATP/dGTP/dCTP/dUTP (module M00053, complete in this genome)]
1. ADP => dADP. dADP + Thioredoxin disulfide + H2O <=> Thioredoxin + ADP (R02017, EC 1.17.4.1). Catalysed by ribonucleoside-diphosphate reductase alpha chain: BCA52141_I0062, BCA52141_II0741; ribonucleoside-diphosphate reductase beta chain: BCA52141_II0739.
2. dADP => dATP. ATP + dADP <=> ADP + dATP (R01137, EC 2.7.4.6). Catalysed by nucleoside-diphosphate kinase: BCA52141_I0617.
3. New starting compound: GDP => dGDP. dGDP + Thioredoxin disulfide + H2O <=> GDP + Thioredoxin (R02019, EC 1.17.4.1). Catalysed by ribonucleoside-diphosphate reductase alpha chain: BCA52141_I0062, BCA52141_II0741; ribonucleoside-diphosphate reductase beta chain: BCA52141_II0739.
4. dGDP => dGTP. ATP + dGDP <=> ADP + dGTP (R01857, EC 2.7.4.6). Catalysed by nucleoside-diphosphate kinase: BCA52141_I0617.
5. New starting compound: CDP => dCDP. dCDP + Thioredoxin disulfide + H2O <=> Thioredoxin + CDP (R02024, EC 1.17.4.1). Catalysed by ribonucleoside-diphosphate reductase alpha chain: BCA52141_I0062, BCA52141_II0741; ribonucleoside-diphosphate reductase beta chain: BCA52141_II0739.
6. dCDP <=> dCTP. ATP + dCDP <=> ADP + dCTP (R02326, EC 2.7.4.6). Catalysed by nucleoside-diphosphate kinase: BCA52141_I0617.
7. New starting compound: UDP => dUDP. Reaction R02018 (BCA52141_I0062, BCA52141_II0741, BCA52141_II0739), as in step 1 of module M00938.
8. dUDP <=> dUTP. Reaction R02331 (BCA52141_I0617), as in step 2 of module M00938.

[De novo pyrimidine biosynthesis, glutamine (+ PRPP) => UMP (module M00051, partly present)]
1. L-Glutamine => Carbamoyl phosphate. 2 ATP + L-Glutamine + HCO3- + H2O <=> 2 ADP + Orthophosphate + L-Glutamate + Carbamoyl phosphate (R00575, EC 6.3.5.5). Catalysed by carbamoyl-phosphate synthase large subunit: BCA52141_I2805; carbamoyl-phosphate synthase small subunit: BCA52141_I2812.
2. Carbamoyl phosphate => N-Carbamoyl-L-aspartate. Carbamoyl phosphate + L-Aspartate <=> Orthophosphate + N-Carbamoyl-L-aspartate (R01397, EC 2.1.3.2). Catalysed by aspartate carbamoyltransferase catalytic subunit: BCA52141_II0320.
3. N-Carbamoyl-L-aspartate <=> (S)-Dihydroorotate. (S)-Dihydroorotate + H2O <=> N-Carbamoyl-L-aspartate (R01993, EC 3.5.2.3). Catalysed by dihydroorotase: BCA52141_I0654, BCA52141_II0319.
4. (S)-Dihydroorotate <=> Orotate. (S)-Dihydroorotate + Quinone <=> Orotate + Hydroquinone (R01868, EC 1.3.5.2). Catalysed by dihydroorotate dehydrogenase: BCA52141_I1185.
5. Orotate + 5-Phospho-alpha-D-ribose 1-diphosphate <=> Orotidine 5'-phosphate. Orotidine 5'-phosphate + Diphosphate <=> Orotate + 5-Phospho-alpha-D-ribose 1-diphosphate (R01870, EC 2.4.2.10). Catalysed by orotate phosphoribosyltransferase: BCA52141_I0676.
6. Orotidine 5'-phosphate => UMP. Orotidine 5'-phosphate <=> UMP + CO2 (R00965, EC 4.1.1.23). Catalysed by orotidine-5'-phosphate decarboxylase: BCA52141_I1792.

[Further reactions]
Uracil => UMP. UMP + Diphosphate <=> Uracil + 5-Phospho-alpha-D-ribose 1-diphosphate (R00966, EC 2.4.2.9). Catalysed by uracil phosphoribosyltransferase: BCA52141_II1470.
UMP => Uridine. UMP + H2O <=> Uridine + Orthophosphate (R00963, EC 3.1.3.5). Catalysed by 5'/3'-nucleotidase: BCA52141_I0313.
dUMP => dUDP. ATP + dUMP <=> ADP + dUDP (R02098, EC 2.7.4.9). Catalysed by dTMP kinase: BCA52141_I0145.
dUMP => Deoxyuridine. dUMP + H2O <=> Deoxyuridine + Orthophosphate (R02102, EC 3.1.3.5, 3.1.3.89). Catalysed by 5'/3'-nucleotidase: BCA52141_I0313; 5'-nucleotidase: BCA52141_I0656.
dTMP => Thymidine. dTMP + H2O <=> Thymidine + Orthophosphate (R01569, EC 3.1.3.5, 3.1.3.89). Catalysed by 5'/3'-nucleotidase: BCA52141_I0313; 5'-nucleotidase: BCA52141_I0656.
dTTP => dTMP. dTTP + H2O <=> dTMP + Diphosphate (R11323, EC 3.6.1.9, 3.6.1.-). Catalysed by nucleoside triphosphate diphosphatase: BCA52141_I0027; nucleoside triphosphate pyrophosphatase: BCA52141_I1284, BCA52141_I1898.
UTP => UMP. UTP + H2O <=> UMP + Diphosphate (R00662, EC 3.6.1.9, 3.6.1.-). Catalysed by nucleoside triphosphate diphosphatase: BCA52141_I0027; nucleoside triphosphate pyrophosphatase: BCA52141_I1284, BCA52141_I1898.
CTP => CMP. CTP + H2O <=> CMP + Diphosphate (R00515, EC 3.6.1.9, 3.6.1.-). Catalysed by nucleoside triphosphate diphosphatase: BCA52141_I0027; nucleoside triphosphate pyrophosphatase: BCA52141_I1284, BCA52141_I1898.
CMP => Cytidine. CMP + H2O <=> Cytidine + Orthophosphate (R00511, EC 3.1.3.5). Catalysed by 5'/3'-nucleotidase: BCA52141_I0313.
CMP <=> CDP. ATP + CMP <=> ADP + CDP (R00512, EC 2.7.4.25). Catalysed by CMP/dCMP kinase: BCA52141_I1657.
dCMP => Deoxycytidine. dCMP + H2O <=> Deoxycytidine + Orthophosphate (R01664, EC 3.1.3.5, 3.1.3.89). Catalysed by 5'/3'-nucleotidase: BCA52141_I0313; 5'-nucleotidase: BCA52141_I0656.
dCMP <=> dCDP. ATP + dCMP <=> ADP + dCDP (R01665, EC 2.7.4.25). Catalysed by CMP/dCMP kinase: BCA52141_I1657.
2'-Deoxy-5-hydroxymethylcytidine-5'-diphosphate => 2'-Deoxy-5-hydroxymethylcytidine-5'-triphosphate. 2'-Deoxy-5-hydroxymethylcytidine-5'-diphosphate + ATP <=> 2'-Deoxy-5-hydroxymethylcytidine-5'-triphosphate + ADP (R00139, EC 2.7.4.6). Catalysed by nucleoside-diphosphate kinase: BCA52141_I0617.
dCTP => dUTP. dCTP + H2O <=> dUTP + Ammonia (R02325, EC 3.5.4.13). Catalysed by dCTP deaminase: BCA52141_I1193.
2',3'-Cyclic UMP => 3'-UMP. 2',3'-Cyclic UMP + H2O <=> 3'-UMP (R03538, EC 3.1.4.16). Catalysed by 2',3'-cyclic-nucleotide 2'-phosphodiesterase: BCA52141_I2441.
3'-UMP => Uridine. 3'-UMP + H2O <=> Uridine + Orthophosphate (R01877, EC 3.1.3.6). Catalysed by 5'/3'-nucleotidase: BCA52141_I0313.
2',3'-Cyclic CMP => 3'-CMP. 2',3'-Cyclic CMP + H2O <=> 3'-CMP (R03929, EC 3.1.4.16). Catalysed by 2',3'-cyclic-nucleotide 2'-phosphodiesterase: BCA52141_I2441.
3'-CMP => Cytidine. 3'-CMP + H2O <=> Cytidine + Orthophosphate (R02370, EC 3.1.3.6). Catalysed by 5'/3'-nucleotidase: BCA52141_I0313.

[Modules complete in this genome]
Pyrimidine degradation, uracil => beta-alanine, thymine => 3-aminoisobutanoate (M00046)
Pyrimidine ribonucleotide biosynthesis, UMP => UDP/UTP,CDP/CTP (M00052)
Deoxyribonucleotide biosynthesis, ADP/GDP/CDP/UDP => dATP/dGTP/dCTP/dUTP (M00053)
Pyrimidine deoxyribonucleotide biosynthesis, UDP => dTTP (M00938)
